# De Novo Triacylglycerol Biosynthesis TG(22:0/22:6(4Z,7Z,10Z,13Z,16Z,19Z)/18:3(6Z,9Z,12Z)) (PW155259)

Organism: Bos taurus
Category: Metabolic
Propagated by homology from PW020936

## Summary
A triglyceride (TG, triacylglycerol, TAG, or triacylglyceride) is an ester derived from glycerol and three fatty acids. Triglycerides are the main constituents of body fat in humans and other animals, as well as vegetable fat. They are also present in the blood to enable the bidirectional transference of adipose fat and blood glucose from the liver, and are a major component of human skin oils. (Wikipedia) De novo biosynthesis of triglycerides is also known as the phosphatidic acid pathway, and it is mainly associated with the liver and adipose tissue. All membrane-localized enzymes are coloured dark green in the image. First, dihydroxyacetone phosphate (or glycerone phosphate) from glycolysis is used by the cytosolic enzyme glycerol-3-phosphate dehydrogenase [NAD(+)] to synthesize sn-glycerol 3-phosphate. Second, the mitochondrial outer membrane enzyme glycerol-3-phosphate acyltransferase esterifies an acyl-group to the sn-1 position of sn-glycerol 3-phosphate to form 1-acyl-sn-glycerol 3-phosphate (lysophosphatidic acid or LPA). The next three steps are localized to the endoplasmic reticulum membrane. The enzyme 1-acyl-sn-glycerol-3-phosphate acyltransferase converts LPA into phosphatidic acid (1,2-diacyl-sn-glycerol 3-phosphate) by esterifying an acyl-group to the sn-2 position of the glycerol backbone. Next, magnesium-dependent phosphatidate phosphatase catalyzes the conversion of phosphatidic acid into diacylglycerol. Last, the enzyme diacylglycerol O-acyltransferase synthesizes triacylglycerol from diacylglycerol and a fatty acyl-CoA.

## Proteins
Glycerol-3-phosphate dehydrogenase [NAD(+)], cytoplasmic (GPD1, Q5EA88)

## Metabolites
Coenzyme A; DG(22:0/22:6(4Z,7Z,10Z,13Z,16Z,19Z)/0:0); Dihydroxyacetone phosphate; Docosahexaenoyl-CoA; Docosanoyl-CoA; Glycerol 3-phosphate; Hydrogen Ion; LysoPA(22:0/0:0); NAD; NADH; PA(22:0/22:6(4Z,7Z,10Z,13Z,16Z,19Z)); Phosphate; TG(22:0/22:6(4Z,7Z,10Z,13Z,16Z,19Z)/18:3(6Z,9Z,12Z)); Water; γ-Linolenoyl-CoA

## Reactions among these elements
1. Dihydroxyacetone phosphate + NADH => Glycerol 3-phosphate + NAD; catalysed by Glycerol-3-phosphate dehydrogenase [NAD(+)], cytoplasmic (GPD1)
2. Docosanoyl-CoA + Glycerol 3-phosphate => Coenzyme A + LysoPA(22:0/0:0); catalysed by Glycerol-3-phosphate acyltransferase (GNPAT)
3. LysoPA(22:0/0:0) + Docosahexaenoyl-CoA => Coenzyme A + PA(22:0/22:6(4Z,7Z,10Z,13Z,16Z,19Z)); catalysed by 1-Acyl-sn-glycerol-3-phosphate acyltransferase (AGPAT1)
4. PA(22:0/22:6(4Z,7Z,10Z,13Z,16Z,19Z)) + Water => DG(22:0/22:6(4Z,7Z,10Z,13Z,16Z,19Z)/0:0) + Phosphate; catalysed by Phosphatidate phosphatase
5. DG(22:0/22:6(4Z,7Z,10Z,13Z,16Z,19Z)/0:0) + γ-Linolenoyl-CoA => TG(22:0/22:6(4Z,7Z,10Z,13Z,16Z,19Z)/18:3(6Z,9Z,12Z)) + Coenzyme A; catalysed by Diacylglycerol O-acyltransferase